EMBL GEMs Aphanizomenon flos aquae NIES 81: genome-scale metabolic model of Aphanizomenon flos aquae NIES 81
Built automatically with CarveMe from the RefSeq genome (Machado et al. 2018, PMID 30192979).

The model has 1186 reactions, 920 metabolites and 637 genes. Metabolites by compartment: cytosol 701, periplasm 130, extracellular space 89.
The model file names no subsystems; reactions are grouped by the subsystem or pathway that their identifiers have in BiGG, VMH, KEGG or MetaCyc, so a group may be only a fragment of its pathway.

Subsystems (reactions, genes):
- Cofactor and Prosthetic Group Biosynthesis: 123, 103
- Cell Envelope Biosynthesis: 96, 39
- Exchange and demand reactions: 96, 0
- Glycerophospholipid metabolism: 90, 12
- Transport, Inner Membrane: 79, 30
- Nucleotide Salvage Pathway: 66, 32
- Alternate Carbon Metabolism: 49, 39
- Transport: 45, 42
- Arginine and proline metabolism: 30, 23
- Transport, Outer Membrane Porin: 30, 0
- Murein Recycling: 29, 17
- Inorganic Ion Transport and Metabolism: 29, 38
- Glycolysis / Gluconeogenesis: 24, 34
- Purine and Pyrimidine Biosynthesis: 23, 25
- Transport, extracellular: 21, 5
- Membrane Lipid Metabolism: 20, 11
- Tyrosine, Tryptophan, and Phenylalanine Metabolism: 18, 26
- Valine, leucine, and isoleucine metabolism: 15, 14
- Methionine Metabolism: 15, 10
- Cysteine Metabolism: 13, 18
- Reactions with no subsystem: 12, 8
- Oxidative Phosphorylation: 12, 28
- Folate Metabolism: 12, 12
- Pentose phosphate pathway: 12, 13
- Lipopolysaccharide Biosynthesis / Recycling: 11, 7
- Murein Biosynthesis: 11, 4
- Histidine metabolism: 10, 10
- Threonine and Lysine Metabolism: 9, 11
- Pyruvate metabolism: 8, 5
- Glycine and Serine Metabolism: 8, 6
- Nitrogen metabolism: 8, 5
- Transport, Outer Membrane: 7, 0
- Citric Acid Cycle: 6, 6
- Alanine and Aspartate Metabolism: 6, 9
- Vitamins and Cofactor Biosynthesis: 6, 4
- Fatty Acid Metabolism: 6, 0
- Phosphate and sulfur: 6, 1
- Aromatic Compounds Degradation, B Ketoadipate pathway: 5, 1
- Aromatic Compound degradation: 5, 2
- Methylglyoxal Metabolism: 4, 6
- Pyrimidine metabolism: 4, 3
- Glutamate metabolism: 4, 3
- Glyoxylate and dicarboxylate metabolism: 4, 6
- Anaplerotic Reactions: 4, 4
- Tyrosine metabolism: 3, 1
- 4 hydroxyphenylacetate catabolism: 3, 1
- Riboflavin metabolism: 3, 3
- Lysine biosynthesis: 3, 1
- Carbohydrates and related molecules: 3, 1
- Other Amino Acid Metabolism: 3, 1
- Terpenoid backbone biosynthesis: 3, 2
- Fructose and mannose metabolism: 3, 5
- Fatty acid synthesis: 3, 2
- Amino Acid Metabolism: 3, 4
- Glycerolipid metabolism: 2, 3
- Tryptophan metabolism: 2, 2
- Glycine, serine and threonine metabolism: 2, 2
- Nucleotide Metabolism: 2, 2
- cyanophycin metabolism: 2, 2
- Polyprenyl Metabolism: 2, 1
- Glyoxylate Metabolism: 2, 4
- Amino acids and related molecules: 2, 1
- Central Metabolism: 2, 4
- Starch and sucrose metabolism: 2, 2
- Photosynthesis: 2, 4
- Biomass and maintenance functions: 2, 3
- Gluconeogenesis: 2, 2
- Respiration: 2, 2
- Glycogen and sucrose metabolism: 2, 2
- Thiamine metabolism: 1, 1
- IMP Biosynthesis: 1, 2
- ATP-driven transport: 1, 0
- Urea cycle/amino group metabolism: 1, 1
- Alternate Carbon and Nitrogen source, Amines and Polyamines Metabolism: 1, 1
- Folate biosynthesis: 1, 1
- Sulfur metabolism: 1, 1
- Membrane bioenergetics: 1, 1
- Membrane Metabolism: 1, 0
- Putative Transporters: 1, 0
- Hydrogen production: 1, 5
- Butanoate metabolism: 1, 2
- Glycine, serine, alanine, and threonine metabolism: 1, 1
- Energy Metabolism: 1, 0
- Lipids: 1, 2
- Fatty acid elongation: 1, 2
- Inositol phosphate metabolism: 1, 1
- NAD Metabolism: 1, 1
- Nicotinate and nicotinamide metabolism: 1, 1
- Purine metabolism: 1, 1
- Glutathione metabolism: 1, 2
- TCA cycle: 1, 3
- Calvin cycle/Pentose phosphate pathway: 1, 1
- Vitamin B6 metabolism: 1, 3
- Pyridoxine Metabolism: 1, 1
- Carbon fixation: 1, 2
- Pentose and glucuronate interconversions: 1, 0
- Nucleotides: 1, 1
- Secondary transporters: 1, 0
- Sulfur Cysteine and methionine metabolism: 1, 1
- Lipopolysaccharide biosynthesis: 1, 1
- Cofactor and Prosthetic Group Metabolism: 1, 2
- Aminosugar metabolism: 1, 1
- UREA CYCLE: 1, 7
- Nucleotides and nucleic acids: 1, 0

Biomass reaction Biomass reaction: 0.000215957 10-Formyltetrahydrofolate + 0.497466 L-Alanine + 0.000215957 S-Adenosyl-L-methionine + 0.286451 L-Arginine + 0.233442 L-Asparagine + 0.233442 L-Aspartate + 52.4155 ATP + 0.00504062 Calcium + 0.00504062 Chloride + 0.000557809 Coenzyme A + 9.68419e-05 Co2+ + 0.129292 CTP + 0.000686609 Cu2+ + 0.0886878 L-Cysteine + 0.0253397 DATP + 0.0261638 DCTP + 0.0261638 DGTP + 0.0253397 DTTP + 0.000215957 Flavin adenine dinucleotide oxidized + 0.00650293 Fe2+ + 0.00756142 Fe3+ + 0.254849 L-Glutamine + 0.254849 L-Glutamate + 0.59329 Glycine + 0.208303 GTP + 47.0666 H2O + 0.0917461 L-Histidine + 0.281354 L-Isoleucine + 0.189029 Potassium + 0.436303 L-Leucine + 0.332324 L-Lysine + 0.148832 L-Methionine + 0.00840103 Magnesium + 0.000215957 5,10-Methylenetetrahydrofolate + 0.000669178 Mn2+ + 9.68419e-05 Menaquinol 8 + 0.00177318 Nicotinamide adenine dinucleotide + 0.000432883 Nicotinamide adenine dinucleotide phosphate + 0.179414 L-Phenylalanine + 0.214074 L-Proline + 0.000215957 Pyridoxal 5'-phosphate + 0.000215957 Riboflavin + 0.208977 L-Serine + 0.004201 Sulfate + 0.000215957 5,6,7,8-Tetrahydrofolate + 0.000215957 Thiamine diphosphate + 0.245675 L-Threonine + 0.0550478 L-Tryptophan + 0.133541 L-Tyrosine + 0.0968419 Undecaprenyl-diphospho-N-acetylmuramoyl-(N-acetylglucosamine)-L-ala-D-glu-meso-2,6-diaminopimeloyl-D-ala-D-ala + 0.139553 UTP + 0.409798 L-Valine + 0.000330231 Zinc => 52.2462 ADP + 52.2462 H+ + 52.242 Phosphate + 0.749462 Diphosphate